SRR9275472.asm1 (Gibbons-Lab/2021_microbiome_course_data): Methylglyoxal Metabolism
Organism: an organism or community that the file does not name
4 reactions and 8 genes.
The model file names no subsystems; reactions are grouped by the subsystem or pathway that their identifiers have in BiGG, VMH, KEGG or MetaCyc, so a group may be only a fragment of its pathway.

reaction | equation | compartment | EC | gene rule | PMID
Methylglyoxal synthase | Dihydroxyacetone phosphate -> Methylglyoxal + Phosphate | cytosol | 4.2.3.3 | k141_37_137 (can also be spontaneous) | -
Aldose reductase (methylglyoxal) | H+ + Methylglyoxal + NADPH -> Acetol cytosol + NADP+ | cytosol | 1.1.1.- | k141_20_39 or k141_58_4 or k141_69_64 or k141_6_12 or k141_9_8 | -
D-Lactaldehyde:NAD+ 1-oxidoreductase | H+ + Methylglyoxal + NADH -> D-Lactaldehyde + NAD+ | cytosol | 1.1.1.78, 1.1.1.79 | k141_20_39 or k141_62_20 or k141_69_64 | -
Lacaldehyde reductase (R-propane-1,2-diol forming) | H+ + D-Lactaldehyde + NADH <-> (R)-Propane-1,2-diol + NAD+ | cytosol | 1.1.1.77 | k141_20_39 or k141_37_98 | -

Genes: k141_20_39, k141_58_4, k141_69_64, k141_6_12, k141_9_8, k141_62_20, k141_37_98, k141_37_137